Tryptophan metabolism in an organism or community that the file does not name
Subsystem of athaliana (AuReMe/aureme_docker), a genome-scale metabolic model of an organism or community that the file does not name. It holds 20 reactions and 77 genes.

reaction | equation | compartment | EC | gene rule | PMID
R00238_c: acetyl-CoA C-acyltransferase, putative / 3-ketoacyl-CoA thiolase, putative | 2 Acetyl-CoA ⇌ CoA_c + Acetoacetyl-CoA | cytosol | 2.3.1.16, 2.3.1.9 | Q8LF48_AT1G04710 or Q56WD9_AT2G33150 or B9DGQ1_AT5G48230 or Q8S4Y1_AT5G48230 or Q570C8_AT5G48880 or Q0WLJ0_AT5G48880 | -
R01933_c: 2-oxoglutarate dehydrogenase E1 component, putative / oxoglutarate decarboxylase, putative / alpha-ketoglutaric dehydrogenase, putative | 2-Oxoadipate + CoA_c + NAD+ → Glutaryl-CoA + CO2_c + NADH + H+_c | cytosol | 1.8.1.4, 2.3.1.61 | Q9M5K3_AT1G48030 or Q56W11_AT1G48030 or A8MS68_AT3G16950 or Q9M5K2_AT3G17240 or F4JLP5_AT4G16155 or Q8H107_AT4G26910 or Q9FLQ4_AT5G55070 | -
R02488_c: short-chain acyl-CoA oxidase | Glutaryl-CoA + Acceptor → Crotonoyl-CoA + Reduced acceptor + CO2_c | cytosol | 1.3.99.7 | - | -
R00238_m: acetyl-CoA C-acyltransferase, putative / 3-ketoacyl-CoA thiolase, putative | 2 Acetyl-CoA ⇌ CoA_m + Acetoacetyl-CoA | mitochondrion | 2.3.1.9 | B9DGQ1_AT5G48230 or Q8S4Y1_AT5G48230 | -
R00238_p: acetyl-CoA C-acyltransferase, putative / 3-ketoacyl-CoA thiolase, putative | 2 Acetyl-CoA ⇌ CoA + Acetoacetyl-CoA | plastid | 2.3.1.9 | B9DGQ1_AT5G48230 or Q8S4Y1_AT5G48230 | -
R00238_x: acetyl-CoA C-acyltransferase, putative / 3-ketoacyl-CoA thiolase, putative | 2 Acetyl-CoA ⇌ CoA_x + Acetoacetyl-CoA | peroxisome | 2.3.1.9 | B9DGQ1_AT5G48230 or Q8S4Y1_AT5G48230 | -
R02173_c: copper amine oxidase, putative | Tryptamine + H2O_c + Oxygen_c → Indole-3-acetaldehyde + NH3_c + H2O2 | cytosol | 1.4.3.22, 1.4.3.4 | - | -
R02678_c: aldehyde dehydrogenase, mitochondrial (ALDH3) | Indole-3-acetaldehyde + NAD+ + H2O_c → Indole-3-acetate + NADH + H+_c | cytosol | 1.2.1.3 | Q8S528_AT1G23800 or C1PID2_AT1G23800 or C1PID4_AT1G23800 or Q9SYG7_AT1G54100 or Q9SU63_AT3G48000 or Q8W033_AT4G34240 or F4JKM4_AT4G34240 | -
R02670_c: catalase 3 (SEN2) | 2 3-Hydroxyanthranilate + 2 Oxygen_c → Cinnavalininate + 2 H2O2 | cytosol | 1.11.1.6 | B9DG18_AT1G20620 or C0Z2I6_AT1G20620 or B9DHU0_AT1G20620 or Q42547_AT1G20620 or B9DHR6_AT1G20620 or Q2V4M4_AT1G20620 or F4HUL6_AT1G20620 or A0A0B4UMT5_AT1G20620 or Q96528_AT1G20630 or Q0WUH6_AT1G20630 or P25819_AT4G35090 or F4JM86_AT4G35090 or B9DFK6_AT4G35090 or Q940G2_AT4G35090 or Q56ZF0_AT4G35090 | -
R02671_c: protein arginine N-methyltransferase family protein | 3-Hydroxyanthranilate + Activated methyl group → 3-Methoxyanthranilate | cytosol | 2.1.1.- | Q6E297_AT1G50000 or Q6E295_AT1G50000 or Q6E296_AT1G50000 or O82210_AT2G19670 or O22268_AT2G47420 or Q8VYC4_AT3G13180 or Q08A71_AT3G20020 or B3DNP3_AT3G27180 or Q944R7_AT4G16570 or Q9SU94_AT4G29510 or Q9LVC8_AT5G57300 or Q8L867_AT5G66360 or Q9FK02_AT5G66360 | -
R02912_c: protein arginine N-methyltransferase family protein | 3-(2-Aminoethyl)-1H-indol-5-ol + Activated methyl group → 5-Methoxytryptamine | cytosol | 2.1.1.- | Q6E297_AT1G50000 or Q6E295_AT1G50000 or Q6E296_AT1G50000 or O82210_AT2G19670 or O22268_AT2G47420 or Q8VYC4_AT3G13180 or Q08A71_AT3G20020 or B3DNP3_AT3G27180 or Q944R7_AT4G16570 or Q9SU94_AT4G29510 or Q9LVC8_AT5G57300 or Q8L867_AT5G66360 or Q9FK02_AT5G66360 | -
R03026_x: enoyl-CoA hydratase/isomerase family protein | Crotonoyl-CoA + H2O_x ⇌ (S)-3-Hydroxybutanoyl-CoA | peroxisome | 4.2.1.17 | Q9ZPI5_AT3G06860 or Q8W4D2_AT3G06860 or Q6NL24_AT4G16210 or O23468_AT4G16210 or Q0WRQ2_AT4G16210 or O23520_AT4G16800 or F4JML5_AT4G16800 or Q9ZPI6_AT4G29010 or Q56Y55_AT4G29010 or Q570E1_AT4G29010 or Q56ZH6_AT4G29010 | -
R03664_c: tRNA synthetase class I (W and Y) family protein | ATP_c + L-Tryptophan + tRNA(Trp)_c → AMP_c + Pyrophosphate_c + L-Tryptophanyl-tRNA(Trp)_c | cytosol | 6.1.1.2 | Q9SR15_AT3G04600 or F4J4T3_AT3G04600 | -
R03955_c: protein arginine N-methyltransferase family protein | Xanthurenic acid → 8-Methoxykynurenate | cytosol | 2.1.1.- | Q6E297_AT1G50000 or Q6E295_AT1G50000 or Q6E296_AT1G50000 or O82210_AT2G19670 or O22268_AT2G47420 or Q8VYC4_AT3G13180 or Q08A71_AT3G20020 or B3DNP3_AT3G27180 or Q944R7_AT4G16570 or Q9SU94_AT4G29510 or Q9LVC8_AT5G57300 or Q8L867_AT5G66360 or Q9FK02_AT5G66360 | -
R04094_c: glycosyl hydrolase family 1 protein | Glucobrassicin + H2O_c → 3-Indoleacetonitrile + D-Glucose + Sulfate_c + Sulfur | cytosol | 3.2.1.147 | Q4V3B3_AT2G44460 or Q8GXT2_AT2G44470 or O64883_AT2G44490 | -
R03093_c: nitrilase 2 (NIT2) | 3-Indoleacetonitrile + 2 H2O_c → Indole-3-acetate + NH3_c | cytosol | 3.5.5.1 | P32962_AT3G44300 or Q1LYZ1_AT3G44300 or P46010_AT3G44320 or P46011_AT5G22300 | -
R04172_c: 2,3-biphosphoglycerate-independent phosphoglycerate mutase family protein / phosphoglyceromutase family protein | 3-Hydroxy-L-kynurenine → 3-Hydroxykynurenamine + CO2_c | cytosol | 4.1.1.- | Q8L816_AT4G09520 or Q9M0P1_AT4G09520 or F4JK17_AT4G09520 | -
R04903_c: aldehyde dehydrogenase, mitochondrial (ALDH3) | 5-Hydroxyindoleacetaldehyde + NAD+ + H2O_c → 5-Hydroxyindoleacetate + H+_c + NADH | cytosol | 1.2.1.3 | Q8S528_AT1G23800 or C1PID2_AT1G23800 or C1PID4_AT1G23800 or Q9SYG7_AT1G54100 or Q9SU63_AT3G48000 or Q8W033_AT4G34240 or F4JKM4_AT4G34240 | -
R04906_c: RUB1-conjugating enzyme, putative | 5-Hydroxyindoleacetate → 5-Hydroxyindoleacetylglycine | cytosol | 6.3.2.- | - | -
R04910_c: isoflavone reductase, putative | 5-(3'-Carboxy-3'-oxopropenyl)-4,6-dihydroxypicolinate + NADPH → 5-(3'-Carboxy-3'-oxopropyl)-4,6-dihydroxypicolinate + NADP+ | cytosol | 1.3.1.- | Q9CA67_AT1G74470 or P52577_AT1G75280 or A0A0B7FS78_AT1G75280 or A0A0B7G3P8_AT1G75280 or Q9M2U2_AT3G55360 or Q9SVP6_AT4G13660 | -

Genes: Q8LF48_AT1G04710, Q56WD9_AT2G33150, B9DGQ1_AT5G48230, Q8S4Y1_AT5G48230, Q570C8_AT5G48880, Q0WLJ0_AT5G48880, Q9M5K3_AT1G48030, Q56W11_AT1G48030, A8MS68_AT3G16950, Q9M5K2_AT3G17240, F4JLP5_AT4G16155, Q8H107_AT4G26910, Q9FLQ4_AT5G55070, B9DG18_AT1G20620, C0Z2I6_AT1G20620, B9DHU0_AT1G20620, Q42547_AT1G20620, B9DHR6_AT1G20620, Q2V4M4_AT1G20620, F4HUL6_AT1G20620, A0A0B4UMT5_AT1G20620, Q96528_AT1G20630, Q0WUH6_AT1G20630, P25819_AT4G35090, F4JM86_AT4G35090, B9DFK6_AT4G35090, Q940G2_AT4G35090, Q56ZF0_AT4G35090, Q6E297_AT1G50000, Q6E295_AT1G50000, Q6E296_AT1G50000, O82210_AT2G19670, O22268_AT2G47420, Q8VYC4_AT3G13180, Q08A71_AT3G20020, B3DNP3_AT3G27180, Q944R7_AT4G16570, Q9SU94_AT4G29510, Q9LVC8_AT5G57300, Q8L867_AT5G66360, Q9FK02_AT5G66360, Q8S528_AT1G23800, C1PID2_AT1G23800, C1PID4_AT1G23800, Q9SYG7_AT1G54100, Q9SU63_AT3G48000, Q8W033_AT4G34240, F4JKM4_AT4G34240, Q9ZPI5_AT3G06860, Q8W4D2_AT3G06860, Q6NL24_AT4G16210, O23468_AT4G16210, Q0WRQ2_AT4G16210, O23520_AT4G16800, F4JML5_AT4G16800, Q9ZPI6_AT4G29010, Q56Y55_AT4G29010, Q570E1_AT4G29010, Q56ZH6_AT4G29010, P32962_AT3G44300, Q1LYZ1_AT3G44300, P46010_AT3G44320, P46011_AT5G22300, Q9SR15_AT3G04600, F4J4T3_AT3G04600, Q4V3B3_AT2G44460, Q8GXT2_AT2G44470, O64883_AT2G44490, Q8L816_AT4G09520, Q9M0P1_AT4G09520, F4JK17_AT4G09520, Q9CA67_AT1G74470, P52577_AT1G75280, A0A0B7FS78_AT1G75280, A0A0B7G3P8_AT1G75280, Q9M2U2_AT3G55360, Q9SVP6_AT4G13660